# DNA replication - Bacteroides fragilis 638R
KEGG pathway bfg03030
Organism: Bacteroides fragilis 638R (Prokaryotes > Bacteria > Bacteroidota > Bacteroides)
Projected from a reference pathway through KEGG orthologs, so not all of it need apply to this organism.
Class: Genetic Information Processing > Replication and repair

## Genes
  BF638R_1188: putative exonuclease [K02342; EC 2.7.7.7]
  BF638R_2864: putative DNA polymerase III epsilon chain [K02342; EC 2.7.7.7]
  dnaE (BF638R_0683): putative DNA polymerase III alpha subunit [K02337; EC 2.7.7.7]
  BF638R_3097: putative DNA polymerase III [K02343; EC 2.7.7.7]
  BF638R_3948: putative DNA polymerase III delta prime subunit [K02341; EC 2.7.7.7]
  BF638R_2439: conserved hypothetical protein [K02340; EC 2.7.7.7]
  BF638R_2865: putative DNA polymerase III beta chain [K02338; EC 2.7.7.7]
  BF638R_2537: putative DNA helicase [K02314; EC 5.6.2.3]
  BF638R_2603: putative DNA helicase [K02314; EC 5.6.2.3]
  BF638R_3795: putative DNA primase [K02316; EC 2.7.7.101]
  ssb (BF638R_1569): putative single-strand binding protein [K03111]
  rnh1 (BF638R_0180): putative ribonuclease H1 [K03469; EC 3.1.26.4]
  rnhB (BF638R_0291): putative ribonuclease HII [K03470; EC 3.1.26.4]
  polA (BF638R_0091): putative DNA polymerase I [K02335; EC 2.7.7.7]
  ligA (BF638R_2445): putative DNA ligase [K01972; EC 6.5.1.2]
